Fatty acid biosynthesis in Streptococcus agalactiae FSL S3 277
Subsystem of AGORA2 Streptococcus agalactiae FSL S3 277, a genome-scale metabolic model of Streptococcus agalactiae FSL S3 277, version 2.01. It holds 3 reactions and 1 gene.

- 3-Hydroxy-OPC4-CoA + NAD+ <=> 3-Oxo-OPC4-CoA + H+ + NADH in the cytosol. 3-Hydroxy-OPC4-CoA :NAD+ Oxidoreductase, encoded by SAG0021_RS113235.
- 3-Hydroxy-OPC6-CoA + NAD+ <=> 3-Oxo-OPC6-CoA + H+ + NADH in the cytosol. 3-Hydroxy-OPC6-CoA:NAD+ Oxidoreductase, encoded by SAG0021_RS113235.
- 3-Hydroxy-OPC8-CoA + NAD+ <=> 3-Oxo-OPC8-CoA + H+ + NADH in the cytosol. 3-Hydroxy-OPC8-CoA:NAD+ Oxidoreductase, encoded by SAG0021_RS113235.